AGORA2 Pseudomonas fragi F1794: Nitrogen metabolism
Organism: Pseudomonas fragi F1794
6 reactions and 4 genes.
Reactions are grouped by the subsystem they have in other AGORA2 strains.

- Cyanate + H2O -> Carbamate in the cytoplasm. carbamate hydro-lyase (EC 4.2.1.104), encoded by CJU80_RS11170. MetaNetX MNXR17227.
- Carbamate + 2 H+ <-> CO2 + Ammonium in the cytoplasm. carbamate hydro-lyase (EC 4.2.1.104), encoded by CJU80_RS11170. MetaNetX MNXR81877.
- Cyanate + H+ + Bicarbonate <-> Carbamate + CO2 in the cytoplasm. Cyanate C-N-lyase, encoded by CJU80_RS11170.
- NADH + 2 Nitric oxide + 2 O2 -> H+ + NAD+ + 2 Nitrate in the cytoplasm. nitric oxide dioxygenase (EC 1.14.12.17), encoded by CJU80_RS23405 or CJU80_RS07715. MetaNetX MNXR3849.
- NADPH + 2 Nitric oxide + 2 O2 -> H+ + NADP+ + 2 Nitrate in the cytoplasm. nitric oxide dioxygenase (EC 1.14.12.17), encoded by CJU80_RS23405 or CJU80_RS07715. MetaNetX MNXR3850.
- H2O + 2 H+ + (-)-Ureidoglycolate -> CO2 + glyoxylate + 2 Ammonium in the cytoplasm. Ureidoglycolate hydrolase (EC 3.5.3.19), encoded by CJU80_RS21430. MetaNetX MNXR84388.